One subsystem of 180295.0 (lanl/friendlyNets), a genome-scale metabolic model of Atopostipes suicloacalis: 103 reactions and 121 genes.
The model file names no subsystems; reactions are grouped by the subsystem or pathway that their identifiers have in BiGG, VMH, KEGG or MetaCyc, so a group may be only a fragment of its pathway.

reaction | equation | compartment | EC | gene rule | PMID
L-methionine R-oxide transport via ABC system | L-methionine R-oxide [extracellular space] + H2O [cytosol] + ATP [cytosol] → L-methionine R-oxide [cytosol] + ADP [cytosol] + Phosphate [cytosol] + H+ [cytosol] | several | - | (SHE96939.1 or SHE30652.1) and (SHE30621.1 or SHE96907.1) | -
Lead (Pb+2) ABC transporter | Pb [cytosol] + H2O [cytosol] + ATP [cytosol] → Pb [extracellular space] + ADP [cytosol] + Phosphate [cytosol] + H+ [cytosol] | several | - | SHE28839.1 or SHE96795.1 or SHE28723.1 or SHE95067.1 or SHE28680.1 or SHF03415.1 or SHE28458.1 or SHE28899.1 or SHE39743.1 | -
oligopeptide-transporting ATPase | L-alanylglycine [extracellular space] + H2O [cytosol] + ATP [cytosol] → L-alanylglycine [cytosol] + ADP [cytosol] + Phosphate [cytosol] + H+ [cytosol] | several | 3.6.3.23, 3.A.1.5.- | SHE70687.1 | -
Dipeptide transport via ABC system (ala-thr) | ala-L-Thr-L [extracellular space] + H2O [cytosol] + ATP [cytosol] → ala-L-Thr-L [cytosol] + ADP [cytosol] + Phosphate [cytosol] + H+ [cytosol] | several | 3.A.1.5.- | SHE70687.1 | -
Dipeptide transport via ABC system (ala-glu) | ala-L-glu-L [extracellular space] + H2O [cytosol] + ATP [cytosol] → ala-L-glu-L [cytosol] + ADP [cytosol] + Phosphate [cytosol] + H+ [cytosol] | several | 3.A.1.5.- | SHE70687.1 | -
salicin transport via PEP:Pyr PTS | Salicin [extracellular space] + Phosphoenolpyruvate [cytosol] ⇌ Pyruvate [cytosol] + Salicin-6P [cytosol] | several | - | SHE37257.1 | -
D-glucosamine transport via PEP:Pyr PTS | GLUM [extracellular space] + Phosphoenolpyruvate [cytosol] ⇌ D-Glucosamine phosphate [cytosol] + Pyruvate [cytosol] | several | - | SHE37257.1 | -
D-fructose transport via PEP:Pyr PTS | D-Fructose [extracellular space] + Phosphoenolpyruvate [cytosol] ⇌ D-fructose-1-phosphate [cytosol] + Pyruvate [cytosol] | several | - | SHE55953.1 or SHE55953.1 or SHE37257.1 or SHE55953.1 | -
mannitol transport via PEP:Pyr PTS | D-Mannitol [extracellular space] + Phosphoenolpyruvate [cytosol] ⇌ D-mannitol-1-phosphate [cytosol] + Pyruvate [cytosol] | several | - | SHE37257.1 | -
maltose transport via PEP:Pyr PTS | Maltose [extracellular space] + Phosphoenolpyruvate [cytosol] ⇌ maltose-6-phosphate [cytosol] + Pyruvate [cytosol] | several | - | SHE89715.1 or SHE94252.1 or (SHF04180.1 and SHE37257.1 and SHF04180.1) or SHE89715.1 or SHE94252.1 or SHF10288.1 or SHF10288.1 | -
sucrose transport via PEP:Pyr PTS | Sucrose [extracellular space] + Phosphoenolpyruvate [cytosol] ⇌ 6-Phosphosucrose [cytosol] + Pyruvate [cytosol] | several | - | SHF08590.1 or SHE37257.1 or SHF08590.1 | -
Galactitol transport via PEP:Pyr PTS | Dulcose [extracellular space] + Phosphoenolpyruvate [cytosol] ⇌ Galactitol 1-phosphate [cytosol] + Pyruvate [cytosol] | several | - | SHE37257.1 | -
N-Acetyl-D-glucosamine transport via PEP:Pyr PTS | N-Acetyl-D-glucosamine [extracellular space] + Phosphoenolpyruvate [cytosol] ⇌ Pyruvate [cytosol] + N-Acetyl-D-glucosamine 6-phosphate [cytosol] | several | - | SHE37257.1 | -
arbutin transport via PEP:Pyr PTS | Ursin [extracellular space] + Phosphoenolpyruvate [cytosol] ⇌ Arbutin-6P [cytosol] + Pyruvate [cytosol] | several | - | SHE37257.1 | -
Lactose transport via PEP:Pyr PTS | Phosphoenolpyruvate [cytosol] + LACT [extracellular space] ⇌ Lactose-6-phosphate [cytosol] + Pyruvate [cytosol] | several | - | SHE56863.1 or SHE56892.1 or SHE56892.1 | -
D-sorbitol transport via PEP:Pyr PTS (periplasm) | Sorbitol [extracellular space] + Phosphoenolpyruvate [cytosol] ⇌ Sorbitol 6-phosphate [cytosol] + Pyruvate [cytosol] | several | - | SHE37257.1 | -
D-mannose transport via PEP:Pyr PTS | D-Mannose [extracellular space] + Phosphoenolpyruvate [cytosol] ⇌ D-mannose-6-phosphate [cytosol] + Pyruvate [cytosol] | several | - | SHF11077.1 or SHE37257.1 or SHF05538.1 or SHF11048.1 or SHF11077.1 | -
D-glucose transport via PEP:Pyr PTS | D-Glucose [extracellular space] + Phosphoenolpyruvate [cytosol] ⇌ Pyruvate [cytosol] + D-glucose-6-phosphate [cytosol] | several | - | (SHF04180.1 and SHF04180.1) or SHE37257.1 or SHE89715.1 or SHE94252.1 or SHE89715.1 or SHE94252.1 or SHE37223.1 | -
trehalose transport via PEP:Pyr PTS | TRHL [extracellular space] + Phosphoenolpyruvate [cytosol] ⇌ Pyruvate [cytosol] + Trehalose 6-phosphate [cytosol] | several | - | SHE92282.1 or SHF05987.1 or SHF06045.1 or SHE92282.1 or SHE37257.1 or SHE92282.1 or SHF05987.1 or SHF06045.1 | -
cellobiose transport via PEP:Pyr PTS | CELB [extracellular space] + Phosphoenolpyruvate [cytosol] ⇌ Pyruvate [cytosol] + cellobiose 6-phoshate [cytosol] | several | - | SHF10389.1 or SHF10165.1 or SHF10187.1 or SHE32120.1 or SHF19343.1 or SHE88574.1 or SHE92802.1 or SHE86495.1 or SHF06162.1 or SHE62519.1 or SHF07767.1 or SHE82081.1 or SHE62997.1 or SHF12437.1 or SHE92336.1 | -
N-acetylmuramate transport via PEP:Pyr PTS (periplasm) | N-Acetylmuramate [extracellular space] + Phosphoenolpyruvate [cytosol] ⇌ Pyruvate [cytosol] + MurNAc 6-phosphate [cytosol] | several | - | SHE78984.1 or SHE78984.1 | -
Cadmium-translocating P-type ATPase | Cd2+ [cytosol] + H2O [cytosol] + ATP [cytosol] → Cd2+ [extracellular space] + ADP [cytosol] + Phosphate [cytosol] + H+ [cytosol] | several | 3.6.3.3, 3.6.3.46, 3.A.3.-.- | SHE28839.1 or SHE96795.1 or SHE28723.1 or SHE95067.1 or SHE28680.1 or SHF03415.1 or SHE28458.1 or SHE28899.1 or SHE39743.1 | -
cadminum transport out via antiport | H+ [extracellular space] + K+ [extracellular space] + Cd2+ [cytosol] ⇌ H+ [cytosol] + K+ [cytosol] + Cd2+ [extracellular space] | several | - | SHE28877.1 | -
ATP phosphohydrolase (disaccharide-importing) | LACT [extracellular space] + H2O [cytosol] + ATP [cytosol] → ADP [cytosol] + Phosphate [cytosol] + H+ [cytosol] + LACT [cytosol] | several | 3.6.3.18 | SHE39204.1 | -
nonpolar-amino-acid-transporting ATPase | L-Leucine [extracellular space] + H2O [cytosol] + ATP [cytosol] → L-Leucine [cytosol] + ADP [cytosol] + Phosphate [cytosol] + H+ [cytosol] | several | 3.6.3.22 | SHE98113.1 or SHE98185.1 or SHE98025.1 or SHE98085.1 or SHE98054.1 or SHE98149.1 | -
chromate transport out via proton antiport | H+ [extracellular space] + chromate [cytosol] ⇌ chromate [extracellular space] + H+ [cytosol] | several | 2.A.51.-.- | SHF06219.1 or SHE51240.1 or SHE51197.1 or SHF06251.1 or SHF01515.1 | -
oligopeptide-transporting ATPase | Cys-Gly [extracellular space] + H2O [cytosol] + ATP [cytosol] → Cys-Gly [cytosol] + ADP [cytosol] + Phosphate [cytosol] + H+ [cytosol] | several | 3.6.3.23, 3.A.1.5.- | SHE70652.1 or SHE70687.1 or SHE70612.1 | -
potassium irreversible transport via proton symporter | K+ [extracellular space] + H+ [extracellular space] ⇌ K+ [cytosol] + H+ [cytosol] | several | 2.A.37.-.- | SHE67940.1 or SHE67903.1 | -
oligopeptide-transporting ATPase | Gly-Met [extracellular space] + H2O [cytosol] + ATP [cytosol] → Gly-Met [cytosol] + ADP [cytosol] + Phosphate [cytosol] + H+ [cytosol] | several | 3.6.3.23, 3.A.1.5.- | SHE70687.1 | -
phosphate-transporting ATPase | Phosphate [extracellular space] + H2O [cytosol] + ATP [cytosol] → ADP [cytosol] + 2 Phosphate [cytosol] + H+ [cytosol] | several | 3.6.3.27, 3.A.1.7.-, 7.3.2.1 | SHE27608.1 or SHF16233.1 or SHE56458.1 or SHF01452.1 or SHE66273.1 or SHE63116.1 or SHE27597.1 or SHE27588.1 or SHE98415.1 or SHE27578.1 | -
nonpolar-amino-acid-transporting ATPase | L-Methionine [extracellular space] + H2O [cytosol] + ATP [cytosol] → L-Methionine [cytosol] + ADP [cytosol] + Phosphate [cytosol] + H+ [cytosol] | several | 3.6.3.22 | SHE96971.1 or SHE30684.1 or ((SHE96939.1 or SHE30652.1) and (SHE30621.1 or SHE96907.1)) | -
choline transport via ABC system | Choline [extracellular space] + H2O [cytosol] + ATP [cytosol] → ADP [cytosol] + Phosphate [cytosol] + H+ [cytosol] + Choline [cytosol] | several | - | SHF01651.1 or SHF01712.1 or SHF01679.1 | -
oligopeptide-transporting ATPase | ala-L-asp-L [extracellular space] + H2O [cytosol] + ATP [cytosol] → ala-L-asp-L [cytosol] + ADP [cytosol] + Phosphate [cytosol] + H+ [cytosol] | several | 3.6.3.23, 3.A.1.5.- | SHE70687.1 | -
Gly-Phe ABC transporters | Gly-Phe [extracellular space] + H2O [cytosol] + ATP [cytosol] → ADP [cytosol] + Phosphate [cytosol] + H+ [cytosol] + Gly-Phe [cytosol] | several | 3.A.1.5.- | SHE70687.1 | -
spermidine transport via ABC system | Spermidine [extracellular space] + H2O [cytosol] + ATP [cytosol] → Spermidine [cytosol] + ADP [cytosol] + Phosphate [cytosol] + H+ [cytosol] | several | 3.6.3.31 | SHE84952.1 or SHE84921.1 or SHE85055.1 or SHE84991.1 or SHE85021.1 | -
D-methionine transport via ABC system | D-Methionine [extracellular space] + H2O [cytosol] + ATP [cytosol] → D-Methionine [cytosol] + ADP [cytosol] + Phosphate [cytosol] + H+ [cytosol] | several | 7.4.2.j | (SHE96939.1 or SHE30652.1) and (SHE30621.1 or SHE96907.1) | -
Butyro-betaine ABC transport | Butyro-betaine [extracellular space] + H2O [cytosol] + ATP [cytosol] → Butyro-betaine [cytosol] + ADP [cytosol] + Phosphate [cytosol] + H+ [cytosol] | several | - | SHE33999.1 and (SHE33999.1 or SHE27334.1) and (SHE34033.1 or SHE27355.1) | -
Gly-Cys ABC transporters | Gly-Cys [extracellular space] + H2O [cytosol] + ATP [cytosol] → ADP [cytosol] + Phosphate [cytosol] + H+ [cytosol] + Gly-Cys [cytosol] | several | 3.A.1.5.- | SHE70687.1 or SHF15224.1 or SHE70544.1 or SHF15251.1 or SHE70573.1 | -
putrescine transport via ABC system | Putrescine [extracellular space] + H2O [cytosol] + ATP [cytosol] → Putrescine [cytosol] + ADP [cytosol] + Phosphate [cytosol] + H+ [cytosol] | several | 3.6.3.31 | SHE84952.1 or SHE84921.1 or SHE85055.1 or SHE84991.1 or SHE85021.1 | -
Xanthine ion-coupled transport | XAN [extracellular space] + H+ [extracellular space] ⇌ H+ [cytosol] + XAN [cytosol] | several | 2.A.40.-.- | SHE67394.1 | -
oligopeptide-transporting ATPase | Gly-Gln [extracellular space] + H2O [cytosol] + ATP [cytosol] → ADP [cytosol] + Phosphate [cytosol] + H+ [cytosol] + Gly-Gln [cytosol] | several | 3.6.3.23, 3.A.1.5.- | SHE70687.1 | -
riboflavin transport in via proton symport | Riboflavin [extracellular space] + H+ [extracellular space] ⇌ H+ [cytosol] + Riboflavin [cytosol] | several | - | SHE41940.1 | -
L-arabinose transport via ABC system | L-Arabinose [extracellular space] + H2O [cytosol] + ATP [cytosol] → ADP [cytosol] + Phosphate [cytosol] + H+ [cytosol] + L-Arabinose [cytosol] | several | - | SHF14530.1 | -
Maltose-ABC transport | H2O [cytosol] + ATP [cytosol] + Maltose [extracellular space] → ADP [cytosol] + Phosphate [cytosol] + H+ [cytosol] + Maltose [cytosol] | several | 3.6.3.18, 3.6.3.19, 3.A.1.1.- | SHE49007.1 or SHE39179.1 or SHE27152.1 or SHF14530.1 or SHE92527.1 or SHF14623.1 or SHE69731.1 or SHF14442.1 or SHE48969.1 or SHE49041.1 | -
Glycine betaine transport via ABC system | BET [extracellular space] + H2O [cytosol] + ATP [cytosol] → BET [cytosol] + ADP [cytosol] + Phosphate [cytosol] + H+ [cytosol] | several | 3.A.1.12.- | (SHE33999.1 and (SHE33999.1 or SHE27334.1) and (SHE34033.1 or SHE27355.1)) or SHE34033.1 or SHE27355.1 or SHE27344.1 or SHE27344.1 | -
Gly-Try ABC transporters | Gly-Tyr [extracellular space] + H2O [cytosol] + ATP [cytosol] → ADP [cytosol] + Phosphate [cytosol] + H+ [cytosol] + Gly-Tyr [cytosol] | several | 3.A.1.5.- | SHE70687.1 | -
cobalt (Co+2) transport via diffusion (extracellular to periplasm) | Co2+ [cytosol] ⇌ Co2+ [extracellular space] | several | - | SHE51094.1 | -
arsenobetaine transport in via ABC system | ARSENOBETAINE [extracellular space] + H2O [cytosol] + ATP [cytosol] → ARSENOBETAINE [cytosol] + ADP [cytosol] + Phosphate [cytosol] + H+ [cytosol] | several | - | SHE33999.1 and (SHE33999.1 or SHE27334.1) and (SHE34033.1 or SHE27355.1) | -
L-methionine S-oxide transport via ABC system | L-Methionine S-oxide [extracellular space] + H2O [cytosol] + ATP [cytosol] → ADP [cytosol] + Phosphate [cytosol] + H+ [cytosol] + L-Methionine S-oxide [cytosol] | several | - | (SHE96939.1 or SHE30652.1) and (SHE30621.1 or SHE96907.1) | -
Mercury (Hg+2) ABC transporter (periplasm) | Hg2+ [cytosol] + H2O [cytosol] + ATP [cytosol] → Hg2+ [extracellular space] + ADP [cytosol] + Phosphate [cytosol] + H+ [cytosol] | several | - | SHE28839.1 or SHE96795.1 or SHE28723.1 or SHE95067.1 or SHE28680.1 or SHF03415.1 or SHE28458.1 or SHE28899.1 or SHE39743.1 | -
oligopeptide-transporting ATPase | Ala-Leu [extracellular space] + H2O [cytosol] + ATP [cytosol] → ADP [cytosol] + Phosphate [cytosol] + H+ [cytosol] + Ala-Leu [cytosol] | several | 3.6.3.23, 3.A.1.5.- | SHE70687.1 | -
oligopeptide-transporting ATPase | gly-asp-L [extracellular space] + H2O [cytosol] + ATP [cytosol] → ADP [cytosol] + Phosphate [cytosol] + H+ [cytosol] + gly-asp-L [cytosol] | several | 3.6.3.23 | SHE70687.1 | -
phosphate transport in/out via three Na+ symporter | 3 Na+ [extracellular space] + Phosphate [extracellular space] ⇌ 3 Na+ [cytosol] + Phosphate [cytosol] | several | 2.A.58.-.- | SHE79123.1 or SHE79292.1 or SHE27209.1 | -
Crotono-betaine ABC transport | crotonobetaine [extracellular space] + H2O [cytosol] + ATP [cytosol] → crotonobetaine [cytosol] + ADP [cytosol] + Phosphate [cytosol] + H+ [cytosol] | several | - | SHE33999.1 and (SHE33999.1 or SHE27334.1) and (SHE34033.1 or SHE27355.1) | -
Dipeptide transport via ABC system (gly-pro-L) | gly-pro-L [extracellular space] + H2O [cytosol] + ATP [cytosol] → ADP [cytosol] + Phosphate [cytosol] + H+ [cytosol] + gly-pro-L [cytosol] | several | 3.A.1.5.- | SHE70687.1 | -
Gly-Leu ABC transporters | Gly-Leu [extracellular space] + H2O [cytosol] + ATP [cytosol] → ADP [cytosol] + Phosphate [cytosol] + H+ [cytosol] + Gly-Leu [cytosol] | several | 3.A.1.5.- | SHE70687.1 | -
nonpolar-amino-acid-transporting ATPase | L-Isoleucine [extracellular space] + H2O [cytosol] + ATP [cytosol] → L-Isoleucine [cytosol] + ADP [cytosol] + Phosphate [cytosol] + H+ [cytosol] | several | 3.6.3.22 | SHE98085.1 or SHE98054.1 or SHE98149.1 or SHE98113.1 or SHE98185.1 or SHE98025.1 | -
Biotin ABC transporter | BIOT [extracellular space] + H2O [cytosol] + ATP [cytosol] → BIOT [cytosol] + ADP [cytosol] + Phosphate [cytosol] + H+ [cytosol] | several | - | SHE32156.1 | -
potassium transport out via proton antiport | H+ [extracellular space] + K+ [cytosol] ⇌ H+ [cytosol] + K+ [extracellular space] | several | 2.A.37.-.- | SHE27280.1 | -
ABC-type manganese permease complex | Mn2+ [extracellular space] + H2O [cytosol] + ATP [cytosol] → Mn2+ [cytosol] + ADP [cytosol] + Phosphate [cytosol] + H+ [cytosol] | several | 3.6.3.35, 3.A.1.15.-, 7.2.2.c | SHE60273.1 and SHE60235.1 | -
Dipeptide transport via ABC system (gly-glu) | gly-glu-L [extracellular space] + H2O [cytosol] + ATP [cytosol] → ADP [cytosol] + Phosphate [cytosol] + H+ [cytosol] + gly-glu-L [cytosol] | several | - | SHE70687.1 | -
oligopeptide-transporting ATPase | Ala-Gln [extracellular space] + H2O [cytosol] + ATP [cytosol] → ADP [cytosol] + Phosphate [cytosol] + H+ [cytosol] + Ala-Gln [cytosol] | several | 3.6.3.23, 3.A.1.5.- | SHE70687.1 | -
Uracil permease | Uracil [extracellular space] + H+ [extracellular space] ⇌ H+ [cytosol] + Uracil [cytosol] | several | 2.A.40.-.- | SHE77044.1 or SHE77044.1 | -
ATP phosphohydrolase (polar-amino-acid-importing) | L-Glutamine [extracellular space] + H2O [cytosol] + ATP [cytosol] → ADP [cytosol] + Phosphate [cytosol] + L-Glutamine [cytosol] + H+ [cytosol] | several | 3.6.3.21, 7.4.2.1 | SHE63966.1 or SHE79688.1 or SHE79688.1 | -
Dipeptide transport via ABC system (met-ala) | met-L-ala-L [extracellular space] + H2O [cytosol] + ATP [cytosol] → ADP [cytosol] + Phosphate [cytosol] + H+ [cytosol] + met-L-ala-L [cytosol] | several | 3.A.1.5.- | SHE70687.1 | -
nonpolar-amino-acid-transporting ATPase | L-Valine [extracellular space] + H2O [cytosol] + ATP [cytosol] → L-Valine [cytosol] + ADP [cytosol] + Phosphate [cytosol] + H+ [cytosol] | several | 3.6.3.22 | SHE98085.1 or SHE98054.1 or SHE98149.1 or SHE98113.1 or SHE98185.1 or SHE98025.1 | -
Dipeptide transport via ABC system (gly-asn) | gly-asn-L [extracellular space] + H2O [cytosol] + ATP [cytosol] → gly-asn-L [cytosol] + ADP [cytosol] + Phosphate [cytosol] + H+ [cytosol] | several | 3.A.1.5.- | SHE70687.1 | -
Potassium uptake | K+ [extracellular space] ⇌ K+ [cytosol] | several | 1.A.1.-.- | SHE47830.1 | -
oligopeptide-transporting ATPase | Ala-His [extracellular space] + H2O [cytosol] + ATP [cytosol] → ADP [cytosol] + Phosphate [cytosol] + H+ [cytosol] + Ala-His [cytosol] | several | 3.6.3.23, 3.A.1.5.- | SHE70687.1 | -
D-Glucose-ABC transport | H2O [cytosol] + ATP [cytosol] + D-Glucose [extracellular space] → ADP [cytosol] + Phosphate [cytosol] + D-Glucose [cytosol] + H+ [cytosol] | several | 7.5.2.- | SHF14530.1 | -
D-alanyl-D-alanine (DalaDala) transport via ABC system (periplasm) | Ala-Ala [extracellular space] + H2O [cytosol] + ATP [cytosol] → ADP [cytosol] + Phosphate [cytosol] + H+ [cytosol] + Ala-Ala [cytosol] | several | 3.6.3.23 | SHE70652.1 or SHE70612.1 | -
H2Ot5 | H2O [cytosol] → H2O [extracellular space] | several | - | - | -
ATP phosphohydrolase (ferric-ion-transporting) | fe3 [extracellular space] + H2O [cytosol] + ATP [cytosol] → fe3 [cytosol] + ADP [cytosol] + Phosphate [cytosol] + H+ [cytosol] | several | 3.6.3.30, 7.2.2.e | - | -
O2 transport via diffusion | O2 [extracellular space] ⇌ O2 [cytosol] | several | - | - | -
CO2 transporter via diffusion | CO2 [extracellular space] ⇌ CO2 [cytosol] | several | - | - | -
calcium transport in/out via proton antiporter | Ca2+ [extracellular space] + H+ [cytosol] → Ca2+ [cytosol] + H+ [extracellular space] | several | 2.A.19.-.- | - | -
NMN permease (periplasm) | Nicotinamide ribonucleotide [extracellular space] → Nicotinamide ribonucleotide [cytosol] | several | - | - | -
Transport of 7,8-diaminononanoate, extracellular | 7-8-Diaminononanoate [cytosol] + H+ [cytosol] → H+ [extracellular space] + 7-8-Diaminononanoate [extracellular space] | several | - | - | -
Transport of deoxyadenosine, extracellular | H+ [extracellular space] + Deoxyadenosine [extracellular space] → H+ [cytosol] + Deoxyadenosine [cytosol] | several | - | - | -
Dephospho-CoA transporter | 2 H+ [extracellular space] + Dephospho-CoA [extracellular space] → 2 H+ [cytosol] + Dephospho-CoA [cytosol] | several | - | - | -
Heme transport via ABC system | H2O [cytosol] + ATP [cytosol] + Heme [extracellular space] → ADP [cytosol] + Phosphate [cytosol] + Heme [cytosol] + H+ [cytosol] | several | - | - | -
Thiamine transporter | H+ [extracellular space] + Thiamin [extracellular space] → H+ [cytosol] + Thiamin [cytosol] | several | - | - | -
L-lysine transport in via proton symport (periplasm) | L-Lysine [extracellular space] + H+ [extracellular space] → L-Lysine [cytosol] + H+ [cytosol] | several | - | - | -
chorismate transport in/out via proton symport | H+ [extracellular space] + Chorismate [extracellular space] → Chorismate [cytosol] + H+ [cytosol] | several | - | - | -
L-tryptophan transport in via proton symport | L-Tryptophan [extracellular space] + H+ [extracellular space] → L-Tryptophan [cytosol] + H+ [cytosol] | several | 2.A.3.1.- | - | -
NADP transporter | NADP [extracellular space] → NADP [cytosol] | several | - | - | -
Transport of 8-amino-7-oxononanoate, extracellular | H+ [extracellular space] + 8-Amino-7-oxononanoate [extracellular space] → H+ [cytosol] + 8-Amino-7-oxononanoate [cytosol] | several | - | - | -
folate transport via proton simport | H+ [extracellular space] + Folate [extracellular space] → H+ [cytosol] + Folate [cytosol] | several | - | - | -
2obut transporter (mitochondrial) | 2-Oxobutyrate [cytosol] → 2-Oxobutyrate [extracellular space] | several | - | - | -
1,2 diacylglycerol transport via flipping (periplasm to cytoplasm, n-C18:0) | 1,2-Diacyl-sn-glycerol dioctadecanoyl [extracellular space] → 1,2-Diacyl-sn-glycerol dioctadecanoyl [cytosol] | several | - | - | -
Chloride/proton antiport | H+ [cytosol] + 2 Cl- [extracellular space] → H+ [extracellular space] + 2 Cl- [cytosol] | several | - | - | -
TRANS-RXNBWI-115525 | H+ [cytosol] + fe3 [extracellular space] → H+ [extracellular space] + fe3 [cytosol] | several | - | - | -
Transport of Fe2+ | H+ [extracellular space] + Fe2+ [extracellular space] → H+ [cytosol] + Fe2+ [cytosol] | several | - | - | -
Copper transport via ABC system | Cu2+ [extracellular space] + H2O [cytosol] + ATP [cytosol] → Cu2+ [cytosol] + ADP [cytosol] + Phosphate [cytosol] + H+ [cytosol] | several | - | SHE54869.1 or SHE28839.1 or SHE96795.1 or SHE28723.1 or SHE95067.1 or SHE28680.1 or SHF03415.1 or SHE28458.1 or SHE28899.1 or SHE39743.1 | -
Copper-transporting ATPase | H2O [cytosol] + ATP [cytosol] + Cu2+ [cytosol] → ADP [cytosol] + Phosphate [cytosol] + Cu2+ [extracellular space] + H+ [cytosol] | several | 3.6.3.-, 3.6.3.4, 3.A.3.-.- | SHE54869.1 or SHE28839.1 or SHE96795.1 or SHE28723.1 or SHE95067.1 or SHE28680.1 or SHF03415.1 or SHE28458.1 or SHE28899.1 or SHE39743.1 | -
arginine/ornithine antiporter (periplasm) | L-Arginine [extracellular space] + Ornithine [cytosol] ⇌ L-Arginine [cytosol] + Ornithine [extracellular space] | several | - | SHE32534.1 | -
ornithine transport via diffusion (extracellular to periplasm) | Ornithine [extracellular space] → Ornithine [cytosol] | several | - | - | -
zinc transport via ABC system | Zn2+ [extracellular space] + H2O [cytosol] + ATP [cytosol] → Zn2+ [cytosol] + ADP [cytosol] + Phosphate [cytosol] + H+ [cytosol] | several | 3.A.1.15.-, 7.2.2.s | SHE63718.1 or SHE63683.1 or SHE63753.1 | -
ZN2t4 | Zn2+ [cytosol] + H+ [extracellular space] + K+ [extracellular space] ⇌ Zn2+ [extracellular space] + H+ [cytosol] + K+ [cytosol] | several | - | SHE28877.1 | -
zinc (Zn+2) transport via diffusion (extracellular to periplasm) | Zn2+ [cytosol] → Zn2+ [extracellular space] | several | - | - | -
magnesium transport in/out via permease (no H+) | Mg [cytosol] ⇌ Mg [extracellular space] | several | 1.A.35.-.- | SHE51094.1 | -
Mg2+-importing ATPase | H2O [cytosol] + ATP [cytosol] + Mg [extracellular space] → ADP [cytosol] + Phosphate [cytosol] + H+ [cytosol] + Mg [cytosol] | several | 3.6.3.2, 7.2.2.m | - | -
magnesium (Mg+2) transport in/out via proton antiport (periplasm) | 2 H+ [cytosol] + Mg [extracellular space] → 2 H+ [extracellular space] + Mg [cytosol] | several | - | - | -

Genes: SHE96939.1, SHE30652.1, SHE30621.1, SHE96907.1, SHE28839.1, SHE96795.1, SHE28723.1, SHE95067.1, SHE28680.1, SHF03415.1, SHE28458.1, SHE28899.1, SHE39743.1, SHE70687.1, SHE37257.1, SHE39204.1, SHE55953.1, SHE54869.1, SHE98113.1, SHE98185.1, SHE98025.1, SHE98085.1, SHE98054.1, SHE98149.1, SHF06219.1, SHE51240.1, SHE51197.1, SHF06251.1, SHF01515.1, SHE70652.1, SHE70612.1, SHE32534.1, SHE89715.1, SHE94252.1, SHF04180.1, SHF10288.1, SHE67940.1, SHE67903.1, SHE27608.1, SHF16233.1, SHE56458.1, SHF01452.1, SHE66273.1, SHE63116.1, SHE27597.1, SHE27588.1, SHE98415.1, SHE27578.1, SHE96971.1, SHE30684.1, SHE63718.1, SHE63683.1, SHE63753.1, SHF01651.1, SHF01712.1, SHF01679.1, SHF08590.1, SHE84952.1, SHE84921.1, SHE85055.1, SHE84991.1, SHE85021.1, SHE33999.1, SHE27334.1, SHE34033.1, SHE27355.1, SHF15224.1, SHE70544.1, SHF15251.1, SHE70573.1, SHE56863.1, SHE56892.1, SHE67394.1, SHE41940.1, SHF14530.1, SHF11077.1, SHF05538.1, SHF11048.1, SHE49007.1, SHE39179.1, SHE27152.1, SHE92527.1, SHF14623.1, SHE69731.1, SHF14442.1, SHE48969.1, SHE49041.1, SHE27344.1, SHE28877.1, SHE51094.1, SHE37223.1, SHE79123.1, SHE79292.1, SHE27209.1, SHE92282.1, SHF05987.1, SHF06045.1, SHE32156.1, SHE27280.1, SHE60273.1, SHE60235.1, SHE77044.1, SHE63966.1, SHE79688.1, SHE47830.1, SHF10389.1, SHF10165.1, SHF10187.1, SHE32120.1, SHF19343.1, SHE88574.1, SHE92802.1, SHE86495.1, SHF06162.1, SHE62519.1, SHF07767.1, SHE82081.1, SHE62997.1, SHF12437.1, SHE92336.1, SHE78984.1

Subsystem: Transport